De Novo Triacylglycerol Biosynthesis TG(20:3(8Z,11Z,14Z)/22:4(7Z,10Z,13Z,16Z)/20:5(5Z,8Z,11Z,14Z,17Z)) (PW143222)

Organism: Mus musculus
Category: Metabolic
Propagated by homology from PW036104

Summary
A triglyceride (TG, triacylglycerol, TAG, or triacylglyceride) is an ester derived from glycerol and three fatty acids. Triglycerides are the main constituents of body fat in humans and other animals, as well as vegetable fat. They are also present in the blood to enable the bidirectional transference of adipose fat and blood glucose from the liver, and are a major component of human skin oils. (Wikipedia) De novo biosynthesis of triglycerides is also known as the phosphatidic acid pathway, and it is mainly associated with the liver and adipose tissue. All membrane-localized enzymes are coloured dark green in the image. First, dihydroxyacetone phosphate (or glycerone phosphate) from glycolysis is used by the cytosolic enzyme glycerol-3-phosphate dehydrogenase [NAD(+)] to synthesize sn-glycerol 3-phosphate. Second, the mitochondrial outer membrane enzyme glycerol-3-phosphate acyltransferase esterifies an acyl-group to the sn-1 position of sn-glycerol 3-phosphate to form 1-acyl-sn-glycerol 3-phosphate (lysophosphatidic acid or LPA). The next three steps are localized to the endoplasmic reticulum membrane. The enzyme 1-acyl-sn-glycerol-3-phosphate acyltransferase converts LPA into phosphatidic acid (1,2-diacyl-sn-glycerol 3-phosphate) by esterifying an acyl-group to the sn-2 position of the glycerol backbone. Next, magnesium-dependent phosphatidate phosphatase catalyzes the conversion of phosphatidic acid into diacylglycerol. Last, the enzyme diacylglycerol O-acyltransferase synthesizes triacylglycerol from diacylglycerol and a fatty acyl-CoA.

Reactions among these elements
1. Dihydroxyacetone phosphate + NADH => Glycerol 3-phosphate + NAD; catalyst: Glycerol-3-phosphate dehydrogenase [NAD(+)], cytoplasmic (Gpd1)
2. Dihomo-γ-Linolenoyl-CoA + Glycerol 3-phosphate => Coenzyme A + LysoPA(20:3(8Z,11Z,14Z)/0:0); catalyst: Glycerol-3-phosphate acyltransferase (Gpam)
3. LysoPA(20:3(8Z,11Z,14Z)/0:0) + Adrenoyl-CoA => Coenzyme A + PA(20:3(8Z,11Z,14Z)/22:4(7Z,10Z,13Z,16Z)); catalyst: 1-Acyl-sn-glycerol-3-phosphate acyltransferase (Agpat2)
4. PA(20:3(8Z,11Z,14Z)/22:4(7Z,10Z,13Z,16Z)) + Water => DG(20:3(8Z,11Z,14Z)/22:4(7Z,10Z,13Z,16Z)/0:0) + Phosphate; catalyst: Phosphatidate phosphatase (Lpin1)
5. DG(20:3(8Z,11Z,14Z)/22:4(7Z,10Z,13Z,16Z)/0:0) + Eicosapentaenoyl-CoA => TG(20:3(8Z,11Z,14Z)/22:4(7Z,10Z,13Z,16Z)/20:5(5Z,8Z,11Z,14Z,17Z)) + Coenzyme A; catalyst: Diacylglycerol O-acyltransferase

Proteins
Glycerol-3-phosphate dehydrogenase [NAD(+)], cytoplasmic (Gpd1, P13707); Glycerol-3-phosphate dehydrogenase [NAD(+)], cytoplasmic (Gpd1, Q5DTS5); Glycerol-3-phosphate acyltransferase; 1-acyl-sn-glycerol-3-phosphate acyltransferase

Genes in the diagram
Gpam, Agpat1, Lpin1, Dgat1

Metabolites
Adrenoyl-CoA; Coenzyme A; DG(20:3(8Z,11Z,14Z)/22:4(7Z,10Z,13Z,16Z)/0:0); Dihomo-γ-Linolenoyl-CoA; Dihydroxyacetone phosphate; Eicosapentaenoyl-CoA; Glycerol 3-phosphate; Hydrogen Ion; LysoPA(20:3(8Z,11Z,14Z)/0:0); NAD; NADH; PA(20:3(8Z,11Z,14Z)/22:4(7Z,10Z,13Z,16Z)); Phosphate; TG(20:3(8Z,11Z,14Z)/22:4(7Z,10Z,13Z,16Z)/20:5(5Z,8Z,11Z,14Z,17Z)); Water